Nostoc-punctiforme (paromita98/RECONSTRUCTION-OF-GENOME-SCALE-METABOLIC-MODEL): glutathione degradation (DUG pathway-yeast)
Organism: Nostoc punctiforme
13 reactions and 2 genes.

- H2O + GSH -> L-Glutamate + Cys-Gly in the cytosol. glutathione gamma-glutamylaminopeptidase (EC 3.4.19.13), encoded by NC_010628_1_3293221_3294924.
- H2O + L-alanine-L-glutamate <-> L-Glutamate + L-Alanine in the cytosol. L-alanyl-gamma-L-glutamate peptidase (EC 3.4.13.18), encoded by NC_010628_1_141455_142921.
- H2O + Cys-Gly -> Glycine + L-Cysteine in the cytosol. L-cysteinylglycine dipeptidase (EC 3.4.11.1, 3.4.1.1), encoded by NC_010628_1_141455_142921.
- H2O + Carnosine <-> beta-Alanine + L-Histidine in the cytosol. Nalpha-(beta-alanyl)-L-histidine hydrolase (EC 3.4.13.18), encoded by NC_010628_1_141455_142921.
- H2O + Homocarnosine <-> L-Histidine + GABA in the cytosol. alpha-Aminobutyryl histidine hydrolase (EC 3.4.13.18), encoded by NC_010628_1_141455_142921.
- H2O + ala-L-asp-L -> L-Alanine + L-Aspartate in the cytosol. aminopeptidase (EC 3.4.13.18), encoded by NC_010628_1_141455_142921.
- H2O + Gly-Met -> L-Methionine + Glycine in the cytosol. aminopeptidase (EC 3.4.13.18), encoded by NC_010628_1_141455_142921.
- H2O + gly-asp-L -> L-Aspartate + Glycine in the cytosol. aminopeptidase (EC 3.4.13.18), encoded by NC_010628_1_141455_142921.
- H2O + Ala-Gln -> L-Glutamine + L-Alanine in the cytosol. aminopeptidase (EC 3.4.13.18), encoded by NC_010628_1_141455_142921.
- H2O + L-alanylglycine -> L-Alanine + Glycine in the cytosol. aminopeptidase (EC 3.4.13.18), encoded by NC_010628_1_141455_142921.
- H2O + Ala-His -> L-Alanine + L-Histidine in the cytosol. aminopeptidase (EC 3.4.13.18), encoded by NC_010628_1_141455_142921.
- H2O + Ala-Leu -> L-Alanine + L-Leucine in the cytosol. aminopeptidase (EC 3.4.13.18), encoded by NC_010628_1_141455_142921.
- H2O + Gly-Gln -> L-Glutamine + Glycine in the cytosol. aminopeptidase (EC 3.4.13.18), encoded by NC_010628_1_141455_142921.

Genes: NC_010628_1_3293221_3294924, NC_010628_1_141455_142921